262209.27 (emmamglass/ProbioticsAndWomensHealth): Methane metabolism
Organism: Janibacter melonis
11 reactions and 14 genes.
The model file names no subsystems; reactions are grouped by the subsystem or pathway that their identifiers have in BiGG, VMH, KEGG or MetaCyc, so a group may be only a fragment of its pathway.
Gene identifiers with a prefix, such as adg:Adeg_0156, appear to be sequence matches in KEGG and can belong to other species.

1. Formate dehydrogenase (NADP+), EC 1.17.1.10, 1.2.1.43
   NADP + Formate -> NADPH + CO2  (cytosol)
   Genes: adg:Adeg_0156

2. RXN-2962, EC 1.-.-.-, 1.1.1.284
   S-(Hydroxymethyl)glutathione + NAD <-> S-Formylglutathione + NADH + H+  (cytosol)
   Genes: msm:MSMEG_6616 or nfa:NFA_12770

3. Fructose-Bisphosphate Aldolase, Putative, EC 4.1.2.13
   Glycerone-phosphate + Glyceraldehyde3-phosphate <-> D-fructose-1,6-bisphosphate  (cytosol)
   Genes: jme:EEW87_014010 or jme:EEW87_000415

4. Fructose-1,6-Bisphosphatase, Putative / D-Fructose-1,6-Bisphosphate 1-Phosphohydrolase, Putative / Fbpase, Putative, EC 3.1.3.11
   D-fructose-1,6-bisphosphate + H2O <-> D-fructose-6-phosphate + Phosphate  (cytosol)
   Genes: jme:EEW87_011625

5. 5,10-methylenetetrahydromethanopterin:glycine hydroxymethyltransferase, EC 2.1.2.-, 2.1.2.1
   H4MPT + L-Serine <-> 5,10-Methylenetetrahydromethanopterin + H2O + Glycine  (cytosol)
   Genes: jme:EEW87_010610 or aji:C0Z10_10315

6. 5,10-Methylenetetrahydromethanopterin:coenzyme-F420 oxidoreductase, EC 1.5.98.2, 1.5.99.11
   Reduced coenzyme F420 + 5,10-Methylenetetrahydromethanopterin <-> Coenzyme F420 + 5-Methyl-H4MPT + H+  (cytosol)
   Genes: micg:GJV80_12635

7. GTP:2-phospho-L-lactate guanylyltransferase, EC 2.7.7.68
   (2S)-2-(phosphonatooxy)propanoate + GTP <-> lactyl-(2)-diphospho-(5')-guanosine + PPi  (cytosol)
   Genes: pei:H9L10_08235

8. (2S)-Lactyl-2-Diphospho-5'-Guanosine:7,8-Didemethyl-8-Hydroxy-5-Deazariboflavin Lactylphosphotransferase, EC 2.7.8.28
   7,8-didemethyl-8-hydroxy-5-deazariboflavin + lactyl-(2)-diphospho-(5')-guanosine -> 10-[(2S,3S,4R)-5-{[(1S)-1-carboxylatoethyl phosphonato]oxy}-2,3,4-trihydroxypentyl]-8-hydroxy- 2,4-dioxo-2H,3H,4H,10H-pyrimido[4,5-b]quinolin-3-ide + H+ + GMP  (cytosol)
   Genes: jme:EEW87_003975

9. Coenzyme B:coenzyme M:methanophenazine oxidoreductase, EC 1.8.98.1
   CoM-S-S-CoB + Dihydromethanophenazine <-> HTP + Methanophenazine + CoM  (cytosol)
   Genes: cbae:COR50_13570

10. dimethylamine:5-hydroxybenzimidazolylcobamide Co-methyltransferase, EC 2.1.1.249
   (CH3)2NH + CoM <-> Methyl CoM + Methanamine  (cytosol)
   Genes: mzi:HWN40_00960

11. Methylamine:L-glutamate N-methyltransferase, EC 2.1.1.21
   Methanamine + L-Glutamate <-> N-Methyl-L-glutamate + NH3  (cytosol)
   Genes: gac:GACE_0276

Genes: jme:EEW87_011625, adg:Adeg_0156, gac:GACE_0276, msm:MSMEG_6616, nfa:NFA_12770, jme:EEW87_014010, jme:EEW87_000415, mzi:HWN40_00960, jme:EEW87_010610, aji:C0Z10_10315, pei:H9L10_08235, jme:EEW87_003975, cbae:COR50_13570, micg:GJV80_12635